One subsystem of SRR22360817_bin.3 (ParkinsonLab/Chicken_microbiome), a genome-scale metabolic model of an organism or community that the file does not name: 3 reactions and 2 genes.
The model file names no subsystems; reactions are grouped by the subsystem or pathway that their identifiers have in BiGG, VMH, KEGG or MetaCyc, so a group may be only a fragment of its pathway.

reaction | equation | compartment | EC | gene rule | PMID
1-Deoxy-D-xylulose-5-phosphate pyruvate-lyase (carboxylating) | H+ + Pyruvate + Glyceraldehyde3-phosphate → CO2 + 1-deoxy-D-xylulose5-phosphate | cytosol | 2.2.1.7, 4.1.3.37 | k141_180400_501_2354 | -
RXN-9787 | L-Cysteine + a [ThiI sulfur-carrier protein]-L-cysteine → L-Alanine + a ThiI persulfide | cytosol | 2.8.1.7 | k141_60445_5092_6018 | -
RXN-9788 | a ThiI persulfide + Adenylated-ThiS-Proteins + 2 Reducedferredoxin → AMP + a [ThiI sulfur-carrier protein]-L-cysteine + C-terminal Gly-NH-CH(2)-C(O)SH residue + 2 Oxidizedferredoxin | cytosol | 2.8.1.7 | k141_60445_5092_6018 | -

Genes: k141_180400_501_2354, k141_60445_5092_6018

Subsystem: THIAZOLE-SYN-GS1